AGORA2 Escherichia coli KTE68: Ascorbate and aldarate metabolism
Organism: Escherichia coli KTE68
8 reactions and 15 genes.

- 2-Dehydro-3-deoxy-L-pentonate => 2,5-Dioxopentanoate + H2O in the cytosol. 2-Dehydro-3-deoxy-L-arabinonate hydro-lyase (EC 4.2.1.43), encoded by A1U9_RS10545 or WP_000048190.1.
- L-ascorbate-6-phosphate + H2O => 3-keto-L-gulonate-6-phosphate + H+ in the cytosol. L-ascorbate 6-phosphate lactonase (EC 3.1.1.-), encoded by A1U9_RS19265.
- D-Galactarate => 5-Dehydro-4-deoxy-D-glucarate + H2O in the cytosol. galactarate dehydratase (EC 4.2.1.42), encoded by A1U9_RS04420 or (A1U9_RS01060 or WP_016240570.1 or WP_001226594.1 or WP_000699467.1 or A1U9_RS05555 or A1U9_RS14910).
- 5-Dehydro-4-deoxy-D-glucarate => 2-Hydroxy-3-oxopropanoate + Pyruvate in the cytosol. 5-dehydro-4-deoxyglucarate aldolase (EC 4.1.2.20), encoded by A1U9_RS04430.
- 2-Hydroxy-3-oxopropanoate + Pyruvate <=> 2-Dehydro-3-deoxy-D-glucarate in the cytosol. 2-dehydro-3-deoxyglucarate aldolase (EC 4.1.2.20), encoded by A1U9_RS04430.
- D-glucarate(2-) => 5-Dehydro-4-deoxy-D-glucarate + H2O in the cytosol. glucarate dehydratase (EC 4.2.1.40), encoded by WP_000211753.1 or A1U9_RS06820 or WP_000098243.1.
- D-glucarate(2-) => 2-Dehydro-3-deoxy-D-glucarate + H2O in the cytosol. D-glucarate hydro-lyase (EC 4.2.1.40), encoded by A1U9_RS06820 or WP_000098243.1 or WP_000211753.1.
- L-gulono-1,4-lactone + H2O <=> L-gulonate + H+ in the cytosol. L-Gulono-1,4-lactone lactonohydrolase, encoded by WP_000635534.1.

Genes: A1U9_RS10545, WP_000048190.1, A1U9_RS04430, A1U9_RS19265, A1U9_RS04420, A1U9_RS01060, WP_016240570.1, WP_001226594.1, WP_000699467.1, A1U9_RS05555, A1U9_RS14910, WP_000211753.1, A1U9_RS06820, WP_000098243.1, WP_000635534.1